EMBL GEMs Rahnella aquatilis HX2: Reactions with no subsystem
Organism: Rahnella aquatilis HX2
19 reactions and 20 genes.

- NAD+ + 1-Propanol ⇌ H+ + NADH + Propanal in the cytosol. Alcohol dehydrogenase (propanol) (EC 1.1.1.202), encoded by WP_013578164.1.
- 2 S-Adenosyl-L-methionine + Coproporphyrinogen III + 2 NADPH + 2 Ferredoxin (oxidized form 4:2) → 2 CO2 + 2 5'-Deoxyadenosine + 2 H+ + 2 L-Methionine + 2 NADP+ + Protoporphyrinogen IX + 2 Ferredoxin (reduced form 4:2) in the cytosol. Oxygen Independent coproporphyrinogen-III oxidase, encoded by WP_014416651.1.
- CoA + Pyruvate + Ferredoxin (oxidized form 4:2) ⇌ Acetyl-CoA + CO2 + H+ + Ferredoxin (reduced form 4:2) in the cytosol. Pyruvate synthase, encoded by WP_014683040.1.
- 0.000215957 10-Formyltetrahydrofolate + 0.497466 L-Alanine + 0.000215957 S-Adenosyl-L-methionine + 0.286451 L-Arginine + 0.233442 L-Asparagine + 0.233442 L-Aspartate + 52.4155 ATP + 0.00504062 Calcium + 0.00504062 Chloride + 0.000557809 CoA + 9.68419e-05 Co2+ + 0.129292 CTP + 0.000686609 Cu2+ + 0.0886878 L-Cysteine + 0.0253397 DATP + 0.0261638 DCTP + 0.0261638 DGTP + 0.0253397 DTTP + 0.000215957 FAD + 0.00650293 Fe2+ + 0.00756142 Fe3+ + 0.254849 L-Glutamine + 0.254849 L-Glutamate + 0.59329 Glycine + 0.208303 GTP + 47.0666 H2O + 0.0917461 L-Histidine + 0.281354 L-Isoleucine + 0.189029 Potassium + 0.436303 L-Leucine + 0.332324 L-Lysine + 0.148832 L-Methionine + 0.00840103 Magnesium + 0.000215957 5,10-Methylenetetrahydrofolate + 0.000669178 Mn2+ + 9.68419e-05 Menaquinol 8 + 0.00177318 NAD+ + 0.000432883 NADP+ + 0.179414 L-Phenylalanine + 0.214074 L-Proline + 0.000215957 Pyridoxal 5'-phosphate + 0.000215957 Riboflavin + 0.208977 L-Serine + 0.004201 Sulfate + 0.000215957 5,6,7,8-Tetrahydrofolate + 0.000215957 Thiamine diphosphate + 0.245675 L-Threonine + 0.0550478 L-Tryptophan + 0.133541 L-Tyrosine + 0.0968419 Undecaprenyl-diphospho-N-acetylmuramoyl-(N-acetylglucosamine)-L-ala-D-glu-meso-2,6-diaminopimeloyl-D-ala-D-ala + 0.139553 UTP + 0.409798 L-Valine + 0.000330231 Zinc → 52.2462 ADP + 52.2462 H+ + 52.242 Phosphate + 0.749462 Diphosphate in the cytosol. Biomass reaction, no gene assigned.
- H+ + NADPH + Flavodoxin (oxidized) - obsolete → NADP+ + Flavodoxin (reduced) - obsolete in the cytosol. Flavodoxin reductase (NADPH) (EC 1.19.1.1, 1.19.1.), encoded by (WP_013573452.1 and WP_013573780.1) or (WP_013573452.1 and WP_013574107.1) or (WP_013574110.1 and WP_013577590.1) or (WP_013576468.1 and WP_013577590.1).
- Glutaredoxin (oxidized) + 2 Reduced glutathione → Glutaredoxin (reduced) + Oxidized glutathione in the cytosol. Glutaredoxin reductase (EC 1.8.4.2), encoded by WP_013575015.1 or WP_013575818.1 or WP_013576083.1 or WP_013577603.1.
- 2 Reduced glutathione + S-Sulfo-L-cysteine ⇌ L-Cysteine + Oxidized glutathione + H+ + Sulfite in the cytosol. SCYSSL, no gene assigned.
- L-Cysteine + O-Succinyl-L-homoserine → H+ + Succinate + L Cystathionine in the cytosol. O succinylhomoserine lyase  L cysteine, no gene assigned.
- H2O + L Cystathionine → 2-Oxobutanoate + L-Cysteine + Ammonium in the cytosol. Cystathionine g lyase, encoded by WP_013575436.1.
- (S)-2-Acetolactate + H+ + NADPH → (R)-2,3-Dihydroxy-3-methylbutanoate + NADP+ in the cytosol. Acetohydroxy acid isomeroreductase (EC 1.1.1.86), encoded by WP_013577542.1.
- 3-Oxohexanoyl-CoA + CoA → Acetyl-CoA + Butanoyl-CoA in the cytosol. 3-ketoacyl-CoA thiolase (EC 2.3.1.9), encoded by WP_013574534.1 or WP_013577425.1.
- 3-Oxooctanoyl-CoA + CoA → Acetyl-CoA + Hexanoyl-CoA (n-C6:0CoA) in the cytosol. 3-ketoacyl-CoA thiolase (EC 2.3.1.9), encoded by WP_013574534.1 or WP_013577425.1.
- 3-Oxodecanoyl-CoA + CoA → Acetyl-CoA + Octanoyl-CoA (n-C8:0CoA) in the cytosol. 3-ketoacyl-CoA thiolase (EC 2.3.1.9), encoded by WP_013574534.1 or WP_013577425.1.
- 3-Oxododecanoyl-CoA + CoA → Acetyl-CoA + Decanoyl-CoA (n-C10:0CoA) in the cytosol. 3-ketoacyl-CoA thiolase (EC 2.3.1.9), encoded by WP_013574534.1 or WP_013577425.1.
- 3-Oxotetradecanoyl-CoA + CoA → Acetyl-CoA + Dodecanoyl-CoA (n-C12:0CoA) in the cytosol. 3-ketoacyl-CoA thiolase (EC 2.3.1.9), encoded by WP_013574534.1 or WP_013577425.1.
- 3-Oxohexadecanoyl-CoA + CoA → Acetyl-CoA + Tetradecanoyl-CoA (n-C14:0CoA) in the cytosol. 3-ketoacyl-CoA thiolase (EC 2.3.1.9), encoded by WP_013574534.1 or WP_013577425.1.
- H2O + Phosphonate → H2 + Phosphate in the periplasm. Phosphonate hydrogenase (periplasm), encoded by WP_015689871.1.
- L-Glutamate + N-Succinyl-2-L-amino-6-oxoheptanedioate → 2-Oxoglutarate + N-Succinyl-LL-2,6-diaminoheptanedioate in the cytosol. Succinyldiaminopimelate transaminase (EC 2.6.1.17), encoded by WP_015689662.1.
- D-Fructose → D-Glucose in the cytosol. Xylose isomerase (EC 5.3.1.5), encoded by WP_013575886.1.

Genes: WP_013578164.1, WP_014416651.1, WP_013575436.1, WP_013573452.1, WP_013573780.1, WP_013574107.1, WP_013574110.1, WP_013577590.1, WP_013576468.1, WP_013575015.1, WP_013575818.1, WP_013576083.1, WP_013577603.1, WP_013577542.1, WP_013574534.1, WP_013577425.1, WP_014683040.1, WP_015689871.1, WP_015689662.1, WP_013575886.1